Biosynthesis of secondary metabolites - Paenibacillus mucilaginosus K02 (part 1 of 3)
KEGG pathway pmw01110
Organism: Paenibacillus mucilaginosus K02 (Prokaryotes > Bacteria > Bacilli > Paenibacillus)
Genes are placed on KEGG's reference pathway by orthology. The organism may not use every step.
Class: Pathway map

## Valine/isoleucine biosynthesis, pyruvate => valine / 2-oxobutanoate => isoleucine (module M00019, complete in this genome)
1. Pyruvate <=> (S)-2-Acetolactate. (S)-2-Acetolactate + CO2 <=> 2 Pyruvate (R00226, EC 2.2.1.6). Catalysed by acetolactate synthase I/II/III large subunit: B2K_03300, B2K_05135, B2K_13765, B2K_13780; acetolactate synthase I/III small subunit: B2K_03305, B2K_05140.
2. (S)-2-Acetolactate <=> 3-Hydroxy-3-methyl-2-oxobutanoic acid (R05071, EC 1.1.1.86). Catalysed by ketol-acid reductoisomerase: B2K_03310.
3. 3-Hydroxy-3-methyl-2-oxobutanoic acid <=> (R)-2,3-Dihydroxy-3-methylbutanoate. (R)-2,3-Dihydroxy-3-methylbutanoate + NADP+ <=> 3-Hydroxy-3-methyl-2-oxobutanoic acid + NADPH + H+ (R04440, EC 1.1.1.86). Catalysed by ketol-acid reductoisomerase: B2K_03310.
Alternative to steps 2-3: (S)-2-Acetolactate => (R)-2,3-Dihydroxy-3-methylbutanoate. (R)-2,3-Dihydroxy-3-methylbutanoate + NADP+ <=> (S)-2-Acetolactate + NADPH + H+ (R04439, EC 1.1.1.86). Catalysed by ketol-acid reductoisomerase: B2K_03310.
4. (R)-2,3-Dihydroxy-3-methylbutanoate <=> 3-Methyl-2-oxobutanoic acid. (R)-2,3-Dihydroxy-3-methylbutanoate <=> 3-Methyl-2-oxobutanoic acid + H2O (R04441, EC 4.2.1.9). Catalysed by dihydroxy-acid dehydratase: B2K_32320.
5. 3-Methyl-2-oxobutanoic acid <=> L-Valine. L-Valine + 2-Oxoglutarate <=> 3-Methyl-2-oxobutanoic acid + L-Glutamate (R01214, EC 2.6.1.42). Catalysed by branched-chain amino acid aminotransferase: B2K_13960.
6. New starting compound: 2-Oxobutanoate <=> (S)-2-Aceto-2-hydroxybutanoate. Pyruvate + 2-Oxobutanoate <=> (S)-2-Aceto-2-hydroxybutanoate + CO2 (R08648, EC 2.2.1.6). Catalysed by acetolactate synthase I/II/III large subunit: B2K_03300, B2K_05135, B2K_13765, B2K_13780; acetolactate synthase I/III small subunit: B2K_03305, B2K_05140.
7. (S)-2-Aceto-2-hydroxybutanoate <=> (R)-3-Hydroxy-3-methyl-2-oxopentanoate (R05069, EC 1.1.1.86). Catalysed by ketol-acid reductoisomerase: B2K_03310.
8. (R)-3-Hydroxy-3-methyl-2-oxopentanoate <=> (R)-2,3-Dihydroxy-3-methylpentanoate. (R)-2,3-Dihydroxy-3-methylpentanoate + NADP+ <=> (R)-3-Hydroxy-3-methyl-2-oxopentanoate + NADPH + H+ (R05068, EC 1.1.1.86). Catalysed by ketol-acid reductoisomerase: B2K_03310.
9. (R)-2,3-Dihydroxy-3-methylpentanoate <=> (S)-3-Methyl-2-oxopentanoic acid. (R)-2,3-Dihydroxy-3-methylpentanoate <=> (S)-3-Methyl-2-oxopentanoic acid + H2O (R05070, EC 4.2.1.9). Catalysed by dihydroxy-acid dehydratase: B2K_32320.
10. (S)-3-Methyl-2-oxopentanoic acid <=> L-Isoleucine. L-Isoleucine + 2-Oxoglutarate <=> (S)-3-Methyl-2-oxopentanoic acid + L-Glutamate (R02199, EC 2.6.1.42). Catalysed by branched-chain amino acid aminotransferase: B2K_13960.

## Histidine biosynthesis, PRPP => histidine (module M00026, complete in this genome)
1. 5-Phospho-alpha-D-ribose 1-diphosphate <=> 1-(5-Phospho-D-ribosyl)-ATP. 1-(5-Phospho-D-ribosyl)-ATP + Diphosphate <=> ATP + 5-Phospho-alpha-D-ribose 1-diphosphate (R01071, EC 2.4.2.17). Catalysed by ATP phosphoribosyltransferase: hisG (B2K_00900); ATP phosphoribosyltransferase regulatory subunit: B2K_00895.
2. 1-(5-Phospho-D-ribosyl)-ATP <=> Phosphoribosyl-AMP. 1-(5-Phospho-D-ribosyl)-ATP + H2O <=> Phosphoribosyl-AMP + Diphosphate (R04035, EC 3.6.1.31). Catalysed by phosphoribosyl-AMP cyclohydrolase / phosphoribosyl-ATP pyrophosphohydrolase: B2K_00925.
3. Phosphoribosyl-AMP <=> 5-(5-Phospho-D-ribosylaminoformimino)-1-(5-phosphoribosyl)-imidazole-4-carboxamide. Phosphoribosyl-AMP + H2O <=> 5-(5-Phospho-D-ribosylaminoformimino)-1-(5-phosphoribosyl)-imidazole-4-carboxamide (R04037, EC 3.5.4.19). Catalysed by phosphoribosyl-AMP cyclohydrolase / phosphoribosyl-ATP pyrophosphohydrolase: B2K_00925.
4. 5-(5-Phospho-D-ribosylaminoformimino)-1-(5-phosphoribosyl)-imidazole-4-carboxamide <=> N-(5'-Phospho-D-1'-ribulosylformimino)-5-amino-1-(5''-phospho-D-ribosyl)-4-imidazolecarboxamide (R04640, EC 5.3.1.16). Catalysed by phosphoribosylformimino-5-aminoimidazole carboxamide ribotide isomerase: B2K_26075.
5. N-(5'-Phospho-D-1'-ribulosylformimino)-5-amino-1-(5''-phospho-D-ribosyl)-4-imidazolecarboxamide <=> D-erythro-1-(Imidazol-4-yl)glycerol 3-phosphate. N-(5'-Phospho-D-1'-ribulosylformimino)-5-amino-1-(5''-phospho-D-ribosyl)-4-imidazolecarboxamide + L-Glutamine <=> D-erythro-1-(Imidazol-4-yl)glycerol 3-phosphate + 1-(5'-Phosphoribosyl)-5-amino-4-imidazolecarboxamide + L-Glutamate (R04558, EC 4.3.2.10). Catalysed by imidazole glycerol-phosphate synthase subunit HisF: B2K_00920; imidazole glycerol-phosphate synthase subunit HisH: hisH (B2K_00915).
6. D-erythro-1-(Imidazol-4-yl)glycerol 3-phosphate <=> 3-(Imidazol-4-yl)-2-oxopropyl phosphate. D-erythro-1-(Imidazol-4-yl)glycerol 3-phosphate <=> 3-(Imidazol-4-yl)-2-oxopropyl phosphate + H2O (R03457, EC 4.2.1.19). Catalysed by imidazoleglycerol-phosphate dehydratase: B2K_00910.
7. 3-(Imidazol-4-yl)-2-oxopropyl phosphate <=> L-Histidinol phosphate. L-Histidinol phosphate + 2-Oxoglutarate <=> 3-(Imidazol-4-yl)-2-oxopropyl phosphate + L-Glutamate (R03243, EC 2.6.1.9). Catalysed by histidinol-phosphate aminotransferase: B2K_15410, B2K_34970.
8. L-Histidinol phosphate <=> L-Histidinol. L-Histidinol phosphate + H2O <=> L-Histidinol + Orthophosphate (R03013, EC 3.1.3.15). Catalysed by histidinol-phosphatase (PHP family): B2K_00930, B2K_31715.
9. L-Histidinol <=> L-Histidinal. L-Histidinol + NAD+ <=> L-Histidinal + NADH + H+ (R03012, EC 1.1.1.23). Catalysed by histidinol dehydrogenase: B2K_00905.
10. L-Histidinal <=> L-Histidine. L-Histidinal + H2O + NAD+ <=> L-Histidine + NADH + H+ (R01163, EC 1.1.1.23). Catalysed by histidinol dehydrogenase: B2K_00905.

## Heme biosynthesis, plants and bacteria, glutamate => heme (module M00121, complete in this genome)
1. L-Glutamate <=> L-Glutamyl-tRNA(Glu). tRNA(Glu) + L-Glutamate + ATP <=> L-Glutamyl-tRNA(Glu) + Diphosphate + AMP (R05578, EC 6.1.1.17). Catalysed by glutamyl-tRNA synthetase: B2K_35350, B2K_37175.
2. L-Glutamyl-tRNA(Glu) <=> (S)-4-Amino-5-oxopentanoate. L-Glutamyl-tRNA(Glu) + NADPH + H+ <=> (S)-4-Amino-5-oxopentanoate + tRNA(Glu) + NADP+ (R04109, EC 1.2.1.70). Catalysed by glutamyl-tRNA reductase: B2K_30890.
3. (S)-4-Amino-5-oxopentanoate <=> 5-Aminolevulinate. 5-Aminolevulinate <=> (S)-4-Amino-5-oxopentanoate (R02272, EC 5.4.3.8). Catalysed by glutamate-1-semialdehyde 2,1-aminomutase: B2K_02585, B2K_30850.
4. 5-Aminolevulinate <=> Porphobilinogen. 2 5-Aminolevulinate <=> Porphobilinogen + 2 H2O (R00036, EC 4.2.1.24). Catalysed by porphobilinogen synthase: B2K_30865.
5. Porphobilinogen <=> Hydroxymethylbilane. 4 Porphobilinogen + H2O <=> Hydroxymethylbilane + 4 Ammonia (R00084, EC 2.5.1.61). Catalysed by hydroxymethylbilane synthase: B2K_30875.
6. Hydroxymethylbilane <=> Uroporphyrinogen III. Hydroxymethylbilane <=> Uroporphyrinogen III + H2O (R03165, EC 4.2.1.75). Catalysed by uroporphyrinogen-III synthase: B2K_32800; uroporphyrinogen III methyltransferase / synthase: B2K_30870.
7. Uroporphyrinogen III <=> Coproporphyrinogen III. Uroporphyrinogen III <=> Coproporphyrinogen III + 4 CO2 (R03197, EC 4.1.1.37). Catalysed by uroporphyrinogen decarboxylase: hemE (B2K_30860).
8. Coproporphyrinogen III <=> Protoporphyrinogen IX. Coproporphyrinogen III + 2 S-Adenosyl-L-methionine <=> Protoporphyrinogen IX + 2 CO2 + 2 L-Methionine + 2 5'-Deoxyadenosine (R06895, EC 1.3.98.3). Catalysed by oxygen-independent coproporphyrinogen III oxidase: B2K_19425.
9. Protoporphyrinogen IX <=> Protoporphyrin. Protoporphyrinogen IX + 3 Oxygen <=> Protoporphyrin + 3 Hydrogen peroxide (R03222, EC 1.3.3.4). Catalysed by protoporphyrinogen/coproporphyrinogen III oxidase: B2K_23580, B2K_23980.
10. Protoporphyrin <=> Heme. Protoporphyrin + Fe2+ <=> Heme + 2 H+ (R00310, EC 4.98.1.1). Catalysed by protoporphyrin/coproporphyrin ferrochelatase: B2K_30855.

## Riboflavin biosynthesis, plants and bacteria, GTP => riboflavin/FMN/FAD (module M00125, complete in this genome)
1. GTP <=> 2,5-Diamino-6-(5-phospho-D-ribosylamino)pyrimidin-4(3H)-one. GTP + 4 H2O <=> Formate + 2,5-Diamino-6-(5-phospho-D-ribosylamino)pyrimidin-4(3H)-one + 2 Orthophosphate (R00425, EC 3.5.4.25). Catalysed by GTP cyclohydrolase II: B2K_08905; 3,4-dihydroxy 2-butanone 4-phosphate synthase / GTP cyclohydrolase II: B2K_15060.
2. 2,5-Diamino-6-(5-phospho-D-ribosylamino)pyrimidin-4(3H)-one <=> 5-Amino-6-(5'-phosphoribosylamino)uracil. 2,5-Diamino-6-(5-phospho-D-ribosylamino)pyrimidin-4(3H)-one + H2O <=> 5-Amino-6-(5'-phosphoribosylamino)uracil + Ammonia (R03459, EC 3.5.4.26). Catalysed by diaminohydroxyphosphoribosylaminopyrimidine deaminase / 5-amino-6-(5-phosphoribosylamino)uracil reductase: B2K_15050.
3. 5-Amino-6-(5'-phosphoribosylamino)uracil <=> 5-Amino-6-(5'-phospho-D-ribitylamino)uracil. 5-Amino-6-(5'-phospho-D-ribitylamino)uracil + NADP+ <=> 5-Amino-6-(5'-phosphoribosylamino)uracil + NADPH + H+ (R03458, EC 1.1.1.193). Catalysed by diaminohydroxyphosphoribosylaminopyrimidine deaminase / 5-amino-6-(5-phosphoribosylamino)uracil reductase: B2K_15050.
4. 5-Amino-6-(5'-phospho-D-ribitylamino)uracil <=> 5-Amino-6-(1-D-ribitylamino)uracil. 5-Amino-6-(5'-phospho-D-ribitylamino)uracil + H2O <=> 5-Amino-6-(1-D-ribitylamino)uracil + Orthophosphate (R07280, EC 3.1.3.104). Catalysed by FMN hydrolase / 5-amino-6-(5-phospho-D-ribitylamino)uracil phosphatase: B2K_11185; 5-amino-6-(5-phospho-D-ribitylamino)uracil phosphatase: B2K_05665.
5. New starting compound: D-Ribulose 5-phosphate <=> L-3,4-Dihydroxybutan-2-one 4-phosphate. D-Ribulose 5-phosphate <=> L-3,4-Dihydroxybutan-2-one 4-phosphate + Formate (R07281, EC 4.1.99.12). Catalysed by 3,4-dihydroxy 2-butanone 4-phosphate synthase / GTP cyclohydrolase II: B2K_15060.
6. 5-Amino-6-(1-D-ribitylamino)uracil + L-3,4-Dihydroxybutan-2-one 4-phosphate <=> 6,7-Dimethyl-8-(D-ribityl)lumazine. 5-Amino-6-(1-D-ribitylamino)uracil + L-3,4-Dihydroxybutan-2-one 4-phosphate <=> 6,7-Dimethyl-8-(D-ribityl)lumazine + 2 H2O + Orthophosphate (R04457, EC 2.5.1.78). Catalysed by 6,7-dimethyl-8-ribityllumazine synthase: ribH (B2K_15065).
7. 6,7-Dimethyl-8-(D-ribityl)lumazine <=> Riboflavin. 2 6,7-Dimethyl-8-(D-ribityl)lumazine <=> Riboflavin + 5-Amino-6-(1-D-ribitylamino)uracil (R00066, EC 2.5.1.9). Catalysed by riboflavin synthase: B2K_15055.
8. Riboflavin <=> FMN. ATP + Riboflavin <=> ADP + FMN (R00549, EC 2.7.1.26). Catalysed by riboflavin kinase: B2K_17095; riboflavin kinase / FMN adenylyltransferase: B2K_26450.
9. FMN <=> FAD. ATP + FMN <=> Diphosphate + FAD (R00161, EC 2.7.7.2). Catalysed by riboflavin kinase / FMN adenylyltransferase: B2K_26450.

## C5 isoprenoid biosynthesis, non-mevalonate pathway (module M00096, complete in this genome)
1. D-Glyceraldehyde 3-phosphate + Pyruvate <=> 1-Deoxy-D-xylulose 5-phosphate. Pyruvate + D-Glyceraldehyde 3-phosphate <=> 1-Deoxy-D-xylulose 5-phosphate + CO2 (R05636, EC 2.2.1.7). Catalysed by 1-deoxy-D-xylulose-5-phosphate synthase: B2K_14850.
2. 1-Deoxy-D-xylulose 5-phosphate <=> 2-C-Methyl-D-erythritol 4-phosphate. 2-C-Methyl-D-erythritol 4-phosphate + NADP+ <=> 1-Deoxy-D-xylulose 5-phosphate + NADPH + H+ (R05688, EC 1.1.1.267). Catalysed by 1-deoxy-D-xylulose-5-phosphate reductoisomerase: B2K_26510.
3. 2-C-Methyl-D-erythritol 4-phosphate <=> 4-(Cytidine 5'-diphospho)-2-C-methyl-D-erythritol. 2-C-Methyl-D-erythritol 4-phosphate + CTP <=> 4-(Cytidine 5'-diphospho)-2-C-methyl-D-erythritol + Diphosphate (R05633, EC 2.7.7.60). Catalysed by 2-C-methyl-D-erythritol 4-phosphate cytidylyltransferase: B2K_35790.
4. 4-(Cytidine 5'-diphospho)-2-C-methyl-D-erythritol <=> 2-Phospho-4-(cytidine 5'-diphospho)-2-C-methyl-D-erythritol. 4-(Cytidine 5'-diphospho)-2-C-methyl-D-erythritol + ATP <=> 2-Phospho-4-(cytidine 5'-diphospho)-2-C-methyl-D-erythritol + ADP (R05634, EC 2.7.1.148). Catalysed by 4-diphosphocytidyl-2-C-methyl-D-erythritol kinase: ipk (B2K_36050).
5. 2-Phospho-4-(cytidine 5'-diphospho)-2-C-methyl-D-erythritol <=> 2-C-Methyl-D-erythritol 2,4-cyclodiphosphate. 2-Phospho-4-(cytidine 5'-diphospho)-2-C-methyl-D-erythritol <=> 2-C-Methyl-D-erythritol 2,4-cyclodiphosphate + CMP (R05637, EC 4.6.1.12). Catalysed by 2-C-methyl-D-erythritol 2,4-cyclodiphosphate synthase: ispF (B2K_35785).
6. 2-C-Methyl-D-erythritol 2,4-cyclodiphosphate <=> 1-Hydroxy-2-methyl-2-butenyl 4-diphosphate. 2-C-Methyl-D-erythritol 2,4-cyclodiphosphate + 2 Reduced ferredoxin <=> 1-Hydroxy-2-methyl-2-butenyl 4-diphosphate + H2O + 2 Oxidized ferredoxin (R08689, EC 1.17.7.1). Catalysed by (E)-4-hydroxy-3-methylbut-2-enyl-diphosphate synthase: B2K_30935. Alternatively: 1-Hydroxy-2-methyl-2-butenyl 4-diphosphate + H2O + Oxidized flavodoxin <=> 2-C-Methyl-D-erythritol 2,4-cyclodiphosphate + Reduced flavodoxin (R10859, EC 1.17.7.3). Catalysed by (E)-4-hydroxy-3-methylbut-2-enyl-diphosphate synthase: B2K_30935.
7. 1-Hydroxy-2-methyl-2-butenyl 4-diphosphate <=> Isopentenyl diphosphate. 1-Hydroxy-2-methyl-2-butenyl 4-diphosphate + 2 Reduced ferredoxin + 2 H+ <=> Isopentenyl diphosphate + 2 Oxidized ferredoxin + H2O (R05884, EC 1.17.7.4). Catalysed by 4-hydroxy-3-methylbut-2-en-1-yl diphosphate reductase: B2K_32220.
8. Isopentenyl diphosphate <=> Dimethylallyl diphosphate (R01123, EC 5.3.3.2). Catalysed by isopentenyl-diphosphate Delta-isomerase: B2K_15240.

## Lysine biosynthesis, DAP aminotransferase pathway, aspartate => lysine (module M00527, complete in this genome)
1. L-Aspartate <=> 4-Phospho-L-aspartate. ATP + L-Aspartate <=> ADP + 4-Phospho-L-aspartate (R00480, EC 2.7.2.4). Catalysed by aspartate kinase: B2K_14725, B2K_26405.
2. 4-Phospho-L-aspartate <=> L-Aspartate 4-semialdehyde. L-Aspartate 4-semialdehyde + Orthophosphate + NADP+ <=> 4-Phospho-L-aspartate + NADPH + H+ (R02291, EC 1.2.1.11). Catalysed by aspartate-semialdehyde dehydrogenase: B2K_26410, B2K_29355.
3. L-Aspartate 4-semialdehyde <=> (2S,4S)-4-Hydroxy-2,3,4,5-tetrahydrodipicolinate. L-Aspartate 4-semialdehyde + Pyruvate <=> (2S,4S)-4-Hydroxy-2,3,4,5-tetrahydrodipicolinate + H2O (R10147, EC 4.3.3.7). Catalysed by 4-hydroxy-tetrahydrodipicolinate synthase: B2K_21350, B2K_21610, B2K_22135, B2K_26400, B2K_30055.
4. (2S,4S)-4-Hydroxy-2,3,4,5-tetrahydrodipicolinate <=> 2,3,4,5-Tetrahydrodipicolinate. 2,3,4,5-Tetrahydrodipicolinate + NAD+ + H2O <=> (2S,4S)-4-Hydroxy-2,3,4,5-tetrahydrodipicolinate + NADH + H+ (R04198, EC 1.17.1.8). Catalysed by 4-hydroxy-tetrahydrodipicolinate reductase: B2K_15495. Alternatively: 2,3,4,5-Tetrahydrodipicolinate + NADP+ + H2O <=> (2S,4S)-4-Hydroxy-2,3,4,5-tetrahydrodipicolinate + NADPH + H+ (R04199, EC 1.17.1.8). Catalysed by 4-hydroxy-tetrahydrodipicolinate reductase: B2K_15495.
5. 2,3,4,5-Tetrahydrodipicolinate <=> LL-2,6-Diaminoheptanedioate. LL-2,6-Diaminoheptanedioate + 2-Oxoglutarate <=> 2,3,4,5-Tetrahydrodipicolinate + L-Glutamate + H2O (R07613, EC 2.6.1.83). Catalysed by LL-diaminopimelate aminotransferase: B2K_32365.
6. LL-2,6-Diaminoheptanedioate <=> meso-2,6-Diaminoheptanedioate (R02735, EC 5.1.1.7). Catalysed by diaminopimelate epimerase: B2K_27175.
7. meso-2,6-Diaminoheptanedioate <=> L-Lysine. meso-2,6-Diaminoheptanedioate <=> L-Lysine + CO2 (R00451, EC 4.1.1.20). Catalysed by diaminopimelate decarboxylase: B2K_15040, B2K_23215.

## Shikimate pathway, phosphoenolpyruvate + erythrose-4P => chorismate (module M00022, complete in this genome)
1. Phosphoenolpyruvate + D-Erythrose 4-phosphate <=> 2-Dehydro-3-deoxy-D-arabino-heptonate 7-phosphate. Phosphoenolpyruvate + D-Erythrose 4-phosphate + H2O <=> 2-Dehydro-3-deoxy-D-arabino-heptonate 7-phosphate + Orthophosphate (R01826, EC 2.5.1.54). Catalysed by 3-deoxy-7-phosphoheptulonate synthase: B2K_32210; 3-deoxy-7-phosphoheptulonate synthase / chorismate mutase: B2K_33415.
2. 2-Dehydro-3-deoxy-D-arabino-heptonate 7-phosphate <=> 3-Dehydroquinate. 2-Dehydro-3-deoxy-D-arabino-heptonate 7-phosphate <=> 3-Dehydroquinate + Orthophosphate (R03083, EC 4.2.3.4). Catalysed by 3-dehydroquinate synthase: B2K_15370.
3. 3-Dehydroquinate <=> 3-Dehydroshikimate. 3-Dehydroquinate <=> 3-Dehydroshikimate + H2O (R03084, EC 4.2.1.10). Catalysed by 3-dehydroquinate dehydratase II: B2K_14675.
4. 3-Dehydroshikimate <=> Shikimate. Shikimate + NADP+ <=> 3-Dehydroshikimate + NADPH + H+ (R02413, EC 1.1.1.25). Catalysed by shikimate dehydrogenase: B2K_28650.
5. Shikimate <=> Shikimate 3-phosphate. ATP + Shikimate <=> ADP + Shikimate 3-phosphate (R02412, EC 2.7.1.71). Catalysed by shikimate kinase: B2K_27440.
6. Shikimate 3-phosphate <=> 5-O-(1-Carboxyvinyl)-3-phosphoshikimate. Phosphoenolpyruvate + Shikimate 3-phosphate <=> Orthophosphate + 5-O-(1-Carboxyvinyl)-3-phosphoshikimate (R03460, EC 2.5.1.19). Catalysed by 3-phosphoshikimate 1-carboxyvinyltransferase: B2K_12440, B2K_27420.
7. 5-O-(1-Carboxyvinyl)-3-phosphoshikimate <=> Chorismate. 5-O-(1-Carboxyvinyl)-3-phosphoshikimate <=> Chorismate + Orthophosphate (R01714, EC 4.2.3.5). Catalysed by chorismate synthase: B2K_12445, B2K_15365.

## Threonine biosynthesis, aspartate => homoserine => threonine (module M00018, complete in this genome)
1. L-Aspartate <=> 4-Phospho-L-aspartate. Reaction R00480 (B2K_14725, B2K_26405), as in step 1 of module M00527.
2. 4-Phospho-L-aspartate <=> L-Aspartate 4-semialdehyde. Reaction R02291 (B2K_26410, B2K_29355), as in step 2 of module M00527.
3. L-Aspartate 4-semialdehyde <=> L-Homoserine. L-Homoserine + NAD+ <=> L-Aspartate 4-semialdehyde + NADH + H+ (R01773, EC 1.1.1.3). Catalysed by homoserine dehydrogenase: B2K_30685. Alternatively: L-Homoserine + NADP+ <=> L-Aspartate 4-semialdehyde + NADPH + H+ (R01775, EC 1.1.1.3). Catalysed by homoserine dehydrogenase: B2K_30685.
4. L-Homoserine <=> O-Phospho-L-homoserine. ATP + L-Homoserine <=> ADP + O-Phospho-L-homoserine (R01771, EC 2.7.1.39). Catalysed by homoserine kinase: B2K_30680; homoserine kinase type II: B2K_27635.
5. O-Phospho-L-homoserine <=> L-Threonine. O-Phospho-L-homoserine + H2O <=> L-Threonine + Orthophosphate (R01466, EC 4.2.3.1). Catalysed by threonine synthase: B2K_07050, B2K_15685, B2K_32755.

## Petrobactin biosynthesis, spermidine => petrobactin (module M01060, complete in this genome)
1. 3-Dehydroshikimate <=> 3,4-Dihydroxybenzoate. 3-Dehydroshikimate <=> 3,4-Dihydroxybenzoate + H2O (R01627, EC 4.2.1.118). Catalysed by 3-dehydroshikimate dehydratase: B2K_33545.
2. 3,4-Dihydroxybenzoate => (3,4-Dihydroxybenzoyl)adenylate. ATP + 3,4-Dihydroxybenzoate <=> Diphosphate + (3,4-Dihydroxybenzoyl)adenylate (R12576, EC 6.2.1.62). Catalysed by 3,4-dihydroxybenzoate---[aryl-carrier protein] ligase: B2K_33565.
3. (3,4-Dihydroxybenzoyl)adenylate => 3,4-Dihydroxybenzoyl-[aryl-carrier protein]. (3,4-Dihydroxybenzoyl)adenylate + Aryl-carrier protein <=> AMP + 3,4-Dihydroxybenzoyl-[aryl-carrier protein] (R12577, EC 6.2.1.62). Catalysed by 3,4-dihydroxybenzoate---[aryl-carrier protein] ligase: B2K_33565.
4. New starting compound: Spermidine + Citrate => N-Citryl-spermidine. Spermidine + Citrate + ATP <=> N-Citryl-spermidine + AMP + Diphosphate (R12596, EC 6.3.2.-). Catalysed by spermidine-citrate ligase: B2K_33595.
5. N-Citryl-spermidine => N8,N'8-Citryl-bis(spermidine). N-Citryl-spermidine + Spermidine + ATP <=> N8,N'8-Citryl-bis(spermidine) + AMP + Diphosphate (R12598, EC 6.3.2.-). Catalysed by 3,4-dihydroxybenzoyl-citryl-spermidine/N-citryl-spermidine--spermidine ligase: B2K_33570.
6. N8,N'8-Citryl-bis(spermidine) => N1-(3,4-Dihydroxybenzoyl)-N8,N'8-citryl-bis(spermidine). N8,N'8-Citryl-bis(spermidine) + 3,4-Dihydroxybenzoyl-[aryl-carrier protein] <=> N1-(3,4-Dihydroxybenzoyl)-N8,N'8-citryl-bis(spermidine) + Aryl-carrier protein (R12600). Catalysed by petrobactin synthase: B2K_33555.
7. From the product of step 4: N-Citryl-spermidine + 3,4-Dihydroxybenzoyl-[aryl-carrier protein] => N1-(3,4-Dihydroxybenzoyl)-N8-citryl spermidine. N-Citryl-spermidine + 3,4-Dihydroxybenzoyl-[aryl-carrier protein] <=> N1-(3,4-Dihydroxybenzoyl)-N8-citryl spermidine + Aryl-carrier protein (R12597). Catalysed by petrobactin synthase: B2K_33555.
8. N1-(3,4-Dihydroxybenzoyl)-N8-citryl spermidine => N1-(3,4-Dihydroxybenzoyl)-N8,N'8-citryl-bis(spermidine). N1-(3,4-Dihydroxybenzoyl)-N8-citryl spermidine + Spermidine + ATP <=> N1-(3,4-Dihydroxybenzoyl)-N8,N'8-citryl-bis(spermidine) + AMP + Diphosphate (R12599, EC 6.3.2.-). Catalysed by 3,4-dihydroxybenzoyl-citryl-spermidine/N-citryl-spermidine--spermidine ligase: B2K_33570.
9. N1-(3,4-Dihydroxybenzoyl)-N8,N'8-citryl-bis(spermidine) => Petrobactin. N1-(3,4-Dihydroxybenzoyl)-N8,N'8-citryl-bis(spermidine) + 3,4-Dihydroxybenzoyl-[aryl-carrier protein] <=> Petrobactin + Aryl-carrier protein (R12601). Catalysed by petrobactin synthase: B2K_33555.

## Pantothenate biosynthesis, valine/L-aspartate => pantothenate (module M00119, complete in this genome)
1. L-Valine <=> 3-Methyl-2-oxobutanoic acid. Reaction R01214 (B2K_13960), as in step 5 of module M00019.
2. 3-Methyl-2-oxobutanoic acid <=> 2-Dehydropantoate. 5,10-Methylenetetrahydrofolate + 3-Methyl-2-oxobutanoic acid + H2O <=> Tetrahydrofolate + 2-Dehydropantoate (R01226, EC 2.1.2.11). Catalysed by 3-methyl-2-oxobutanoate hydroxymethyltransferase: panB (B2K_15530).
3. 2-Dehydropantoate <=> (R)-Pantoate. (R)-Pantoate + NADP+ <=> 2-Dehydropantoate + NADPH + H+ (R02472, EC 1.1.1.169). Catalysed by 2-dehydropantoate 2-reductase: B2K_28160.
4. New starting compound: L-Aspartate <=> beta-Alanine. L-Aspartate <=> beta-Alanine + CO2 (R00489, EC 4.1.1.11). Catalysed by aspartate 1-decarboxylase: B2K_15540.
5. (R)-Pantoate + beta-Alanine <=> Pantothenate. ATP + (R)-Pantoate + beta-Alanine <=> AMP + Diphosphate + Pantothenate (R02473, EC 6.3.2.1). Catalysed by pantoate--beta-alanine ligase: B2K_15535.

## Leucine biosynthesis, 2-oxoisovalerate => 2-oxoisocaproate (module M00432, complete in this genome)
1. 3-Methyl-2-oxobutanoic acid + Acetyl-CoA <=> alpha-Isopropylmalate. alpha-Isopropylmalate + CoA <=> Acetyl-CoA + 3-Methyl-2-oxobutanoic acid + H2O (R01213, EC 2.3.3.13). Catalysed by 2-isopropylmalate synthase: B2K_02730, B2K_03315, B2K_09805.
2. alpha-Isopropylmalate <=> (2R,3S)-3-Isopropylmalate. alpha-Isopropylmalate <=> 2-Isopropylmaleate + H2O (R03968, EC 4.2.1.33). Catalysed by 3-isopropylmalate/(R)-2-methylmalate dehydratase large subunit: B2K_27830; 3-isopropylmalate/(R)-2-methylmalate dehydratase small subunit: B2K_27825. Then: (2R,3S)-3-Isopropylmalate <=> 2-Isopropylmaleate + H2O (R04001, EC 4.2.1.33). Catalysed by 3-isopropylmalate/(R)-2-methylmalate dehydratase large subunit: B2K_27830; 3-isopropylmalate/(R)-2-methylmalate dehydratase small subunit: B2K_27825.
3. (2R,3S)-3-Isopropylmalate => 4-Methyl-2-oxopentanoate. (2R,3S)-3-Isopropylmalate + NAD+ <=> (2S)-2-Isopropyl-3-oxosuccinate + NADH + H+ (R04426, EC 1.1.1.85). Catalysed by 3-isopropylmalate dehydrogenase: B2K_03355. Then: 4-Methyl-2-oxopentanoate + CO2 <=> (2S)-2-Isopropyl-3-oxosuccinate (R01652). Non-enzymatic.

## dTDP-L-Rha biosynthesis, Glc-1P => dTDP-L-Rha (module M00793, complete in this genome)
1. D-Glucose 1-phosphate <=> dTDP-glucose. dTTP + D-Glucose 1-phosphate <=> Diphosphate + dTDP-glucose (R02328, EC 2.7.7.24). Catalysed by glucose-1-phosphate thymidylyltransferase: B2K_02860, B2K_31245.
2. dTDP-glucose <=> dTDP-4-oxo-6-deoxy-D-glucose. dTDP-glucose <=> dTDP-4-oxo-6-deoxy-D-glucose + H2O (R06513, EC 4.2.1.46). Catalysed by dTDP-glucose 4,6-dehydratase: B2K_02870, B2K_24620, B2K_31240.
3. dTDP-4-oxo-6-deoxy-D-glucose <=> dTDP-4-dehydro-beta-L-rhamnose (R06514, EC 5.1.3.13). Catalysed by dTDP-4-dehydrorhamnose 3,5-epimerase: B2K_02865, B2K_31230.
4. dTDP-4-dehydro-beta-L-rhamnose <=> dTDP-L-rhamnose. dTDP-L-rhamnose + NADP+ <=> dTDP-4-dehydro-beta-L-rhamnose + NADPH + H+ (R02777, EC 1.1.1.133). Catalysed by dTDP-4-dehydrorhamnose reductase: B2K_02875, B2K_31235.

## C10-C20 isoprenoid biosynthesis, bacteria (module M00364, complete in this genome)
1. Dimethylallyl diphosphate + Isopentenyl diphosphate <=> Geranyl diphosphate. Dimethylallyl diphosphate + Isopentenyl diphosphate <=> Diphosphate + Geranyl diphosphate (R01658, EC 2.5.1.1). Catalysed by geranylgeranyl diphosphate synthase, type II: B2K_14845.
2. Geranyl diphosphate + Isopentenyl diphosphate <=> trans,trans-Farnesyl diphosphate. Geranyl diphosphate + Isopentenyl diphosphate <=> Diphosphate + trans,trans-Farnesyl diphosphate (R02003, EC 2.5.1.10). Catalysed by geranylgeranyl diphosphate synthase, type II: B2K_14845.
3. trans,trans-Farnesyl diphosphate + Isopentenyl diphosphate <=> Geranylgeranyl diphosphate. trans,trans-Farnesyl diphosphate + Isopentenyl diphosphate <=> Diphosphate + Geranylgeranyl diphosphate (R02061, EC 2.5.1.29). Catalysed by geranylgeranyl diphosphate synthase, type II: B2K_14845.

## Cysteine biosynthesis, serine => cysteine (module M00021, complete in this genome)
1. L-Serine <=> O-Acetyl-L-serine. L-Serine + Acetyl-CoA <=> O-Acetyl-L-serine + CoA (R00586, EC 2.3.1.30). Catalysed by serine O-acetyltransferase: B2K_20405, B2K_23110, B2K_35775.
2. O-Acetyl-L-serine + Hydrogen sulfide <=> L-Cysteine. O-Acetyl-L-serine + Hydrogen sulfide <=> L-Cysteine + Acetate (R00897, EC 2.5.1.47). Catalysed by cysteine synthase: B2K_25660, B2K_32460, B2K_35885.

## Siroheme biosynthesis, glutamyl-tRNA => siroheme (module M00846, partly present)
1. L-Glutamyl-tRNA(Glu) <=> (S)-4-Amino-5-oxopentanoate. Reaction R04109 (B2K_30890), as in step 2 of module M00121.
2. (S)-4-Amino-5-oxopentanoate <=> 5-Aminolevulinate. Reaction R02272 (B2K_02585, B2K_30850), as in step 3 of module M00121.
3. 5-Aminolevulinate <=> Porphobilinogen. Reaction R00036 (B2K_30865), as in step 4 of module M00121.
4. Porphobilinogen <=> Hydroxymethylbilane. Reaction R00084 (B2K_30875), as in step 5 of module M00121.
5. Hydroxymethylbilane <=> Uroporphyrinogen III. Reaction R03165 (B2K_32800, B2K_30870), as in step 6 of module M00121.
6. Uroporphyrinogen III <=> Precorrin 2. 2 S-Adenosyl-L-methionine + Uroporphyrinogen III <=> 2 S-Adenosyl-L-homocysteine + Precorrin 2 (R03194, EC 2.1.1.107). Catalysed by uroporphyrinogen III methyltransferase / synthase: B2K_30870.
7. Precorrin 2 <=> Sirohydrochlorin. Precorrin 2 + NAD+ <=> Sirohydrochlorin + NADH + H+ (R03947, EC 1.3.1.76). Catalysed by precorrin-2 dehydrogenase: B2K_30880.
8. Sirohydrochlorin <=> Siroheme. Reaction R02864. No gene is listed for this step.

## Tryptophan biosynthesis, chorismate => tryptophan (module M00023, partly present)
1. Chorismate <=> Anthranilate. Chorismate + Ammonia <=> Anthranilate + Pyruvate + H2O (R00985, EC 4.1.3.27). Catalysed by anthranilate synthase component I: B2K_15380. Alternatively: Chorismate + L-Glutamine <=> Anthranilate + Pyruvate + L-Glutamate (R00986, EC 4.1.3.27). Catalysed by anthranilate synthase component I: B2K_15380.
2. Anthranilate <=> N-(5-Phospho-D-ribosyl)anthranilate. N-(5-Phospho-D-ribosyl)anthranilate + Diphosphate <=> Anthranilate + 5-Phospho-alpha-D-ribose 1-diphosphate (R01073, EC 2.4.2.18). Catalysed by anthranilate phosphoribosyltransferase: trpD (B2K_15385), B2K_30705.
3. N-(5-Phospho-D-ribosyl)anthranilate <=> 1-(2-Carboxyphenylamino)-1-deoxy-D-ribulose 5-phosphate (R03509, EC 5.3.1.24). Catalysed by phosphoribosylanthranilate isomerase: B2K_15395.
4. 1-(2-Carboxyphenylamino)-1-deoxy-D-ribulose 5-phosphate <=> Indoleglycerol phosphate. 1-(2-Carboxyphenylamino)-1-deoxy-D-ribulose 5-phosphate <=> Indoleglycerol phosphate + CO2 + H2O (R03508, EC 4.1.1.48). Catalysed by indole-3-glycerol phosphate synthase: B2K_15390.
5. Indoleglycerol phosphate <=> L-Tryptophan. L-Serine + Indoleglycerol phosphate <=> L-Tryptophan + D-Glyceraldehyde 3-phosphate + H2O (R02722, EC 4.2.1.20). Catalysed by tryptophan synthase alpha chain: trpA (B2K_15405); tryptophan synthase beta chain: B2K_15400.

## Ornithine-ammonia cycle (module M00978, partly present)
1. Ammonia <=> L-Glutamine. ATP + L-Glutamate + Ammonia <=> ADP + Orthophosphate + L-Glutamine (R00253, EC 6.3.1.2). Catalysed by glutamine synthetase: B2K_15950, B2K_32205.
2. L-Glutamine <=> Carbamoyl phosphate. 2 ATP + L-Glutamine + HCO3- + H2O <=> 2 ADP + Orthophosphate + L-Glutamate + Carbamoyl phosphate (R00575, EC 6.3.5.5). Catalysed by carbamoyl-phosphate synthase large subunit: B2K_27915; carbamoyl-phosphate synthase small subunit: B2K_27920.
3. Carbamoyl phosphate <=> L-Citrulline. Carbamoyl phosphate + L-Ornithine <=> Orthophosphate + L-Citrulline (R01398, EC 2.1.3.3). Catalysed by ornithine carbamoyltransferase: B2K_00625.
